De Novo Triacylglycerol Biosynthesis TG(20:0/14:0/18:2(9Z,12Z)) (SMP0018874, PW019749)

Organism: Homo sapiens
Category: Metabolite Pathway / Metabolic

Description:
A triglyceride (TG, triacylglycerol, TAG, or triacylglyceride) is an ester derived from glycerol and three fatty acids. Triglycerides are the main constituents of body fat in humans and other animals, as well as vegetable fat. They are also present in the blood to enable the bidirectional transference of adipose fat and blood glucose from the liver, and are a major component of human skin oils. (Wikipedia) De novo biosynthesis of triglycerides is also known as the phosphatidic acid pathway, and it is mainly associated with the liver and adipose tissue. All membrane-localized enzymes are coloured dark green in the image. First, dihydroxyacetone phosphate (or glycerone phosphate) from glycolysis is used by the cytosolic enzyme glycerol-3-phosphate dehydrogenase [NAD(+)] to synthesize sn-glycerol 3-phosphate. Second, the mitochondrial outer membrane enzyme glycerol-3-phosphate acyltransferase esterifies an acyl-group to the sn-1 position of sn-glycerol 3-phosphate to form 1-acyl-sn-glycerol 3-phosphate (lysophosphatidic acid or LPA). The next three steps are localized to the endoplasmic reticulum membrane. The enzyme 1-acyl-sn-glycerol-3-phosphate acyltransferase converts LPA into phosphatidic acid (1,2-diacyl-sn-glycerol 3-phosphate) by esterifying an acyl-group to the sn-2 position of the glycerol backbone. Next, magnesium-dependent phosphatidate phosphatase catalyzes the conversion of phosphatidic acid into diacylglycerol. Last, the enzyme diacylglycerol O-acyltransferase synthesizes triacylglycerol from diacylglycerol and a fatty acyl-CoA.

Reactions and transport:
1. NADH + Dihydroxyacetone phosphate + Hydrogen Ion => NAD + Glycerol 3-phosphate; enzyme: Glycerol-3-phosphate dehydrogenase [NAD(+)], cytoplasmic (GPD1)
2. Eicosanoyl-CoA + Glycerol 3-phosphate => Coenzyme A + LPA(20:0/0:0); enzyme: Glycerol-3-phosphate acyltransferase 1, mitochondrial (GPAM)
3. LPA(20:0/0:0) + Tetradecanoyl-CoA => Coenzyme A + PA(20:0/14:0); enzyme: 1-acyl-sn-glycerol-3-phosphate acyltransferase alpha (AGPAT1)
4. Water + PA(20:0/14:0) => DG(20:0/14:0/0:0) + Phosphate; enzyme: Phosphatidate phosphatase LPIN1 (LPIN1)
5. Linoleoyl-CoA + DG(20:0/14:0/0:0) => Coenzyme A + TG(20:0/14:0/18:2(9Z,12Z)); enzyme: Diacylglycerol O-acyltransferase 1 (DGAT1)

Linked pathways:
Glycolysis via Dihydroxyacetone phosphate

Proteins:
Glycerol-3-phosphate acyltransferase 1, mitochondrial (GPAM, Q9HCL2); Glycerol-3-phosphate dehydrogenase [NAD(+)], cytoplasmic (GPD1, P21695); 1-acyl-sn-glycerol-3-phosphate acyltransferase alpha (AGPAT1, Q99943); Diacylglycerol O-acyltransferase 1 (DGAT1, O75907); Phosphatidate phosphatase LPIN1 (LPIN1, Q14693)

Metabolites:
Coenzyme A; DG(20:0/14:0/0:0); Dihydroxyacetone phosphate; Eicosanoyl-CoA; Glycerol 3-phosphate; Hydrogen Ion; LPA(20:0/0:0); Linoleoyl-CoA; NAD; NADH; PA(20:0/14:0); Phosphate; TG(20:0/14:0/18:2(9Z,12Z)); Tetradecanoyl-CoA; Water

References:
PMID 18238778, PMID 21873652, PMID 16214399, PMID 8944226, PMID 24549054, PMID 7772607, PMID 14702039, PMID 17974005